One subsystem of EMBL GEMs Clostridium hylemonae DSM 15053, a genome-scale metabolic model of Clostridium hylemonae DSM 15053: 6 reactions and 5 genes.
The model file names no subsystems; reactions are grouped by the subsystem or pathway that their identifiers have in BiGG, VMH, KEGG or MetaCyc, so a group may be only a fragment of its pathway.

1. Arabinose reductase, EC 1.1.1.2, 1.1.1.21
   L-Arabinose + H+ + Nicotinamide adenine dinucleotide phosphate - reduced <-> Nicotinamide adenine dinucleotide phosphate + L Arabinitol  (cytosol)
   Genes: WP_006441666.1 or WP_006444465.1

2. Glyoxalate carboligase, EC 4.1.1.47
   2 Glyoxylate + H+ -> CO2 + 2 Hydroxy 3 oxopropanoate  (cytosol)

3. 2 hydroxy 3 oxopropionate reductase  NAD, EC 1.1.1, 1.1.1.60
   (R)-Glycerate + Nicotinamide adenine dinucleotide <-> H+ + Nicotinamide adenine dinucleotide - reduced + 2 Hydroxy 3 oxopropanoate  (cytosol)
   Genes: WP_040435280.1

4. Gluconokinase, EC 2.7.1.12
   ATP + D Gluconate -> 6-Phospho-D-gluconate + ADP + H+  (cytosol)
   Genes: WP_040434816.1

5. Methyl cis aconitase
   2-Methylcitrate <-> Methylisocitrate  (cytosol)

6. Maltodextrin glucosidase  dextrin
   2 H2O + Dextrin -> 2 D-Glucose  (cytosol)
   Genes: WP_006442295.1

Genes: WP_006441666.1, WP_006444465.1, WP_040434816.1, WP_040435280.1, WP_006442295.1

Subsystem: Carbohydrates and related molecules